Glycerophospholipid metabolism in Escherichia coli KTE212 (part 1 of 2)
Subsystem of AGORA2 Escherichia coli KTE212, a genome-scale metabolic model of Escherichia coli KTE212, version 2.01. It holds 197 reactions and 71 genes.

reaction | equation | compartment | EC | gene rule | PMID
AAGPH: 2-Acyl-1-(1-alkenyl)-sn-glycero-3-phosphate hydrolase | 2-Acyl-1-(1-Alkenyl)-Sn-Glycero-3-Phosphate + H2O <=> 1-Alkenyl-2-acylglycerol + 2 H+ + phosphate | cytosol | - | WP_001299673.1 | -
AAGCPT: CDPcholine:1-alkenyl-2-acylglycerol cholinephosphotransferase | 1-Alkenyl-2-acylglycerol + CDPcholine <=> Choline plasmalogen + CMP + H+ | cytosol | - | WP_001543860.1 | -
AGPAT: Acetyl-CoA:1-alkyl-sn-glycero-3-phosphate 2-O-acetyltransferase | 1-alkyl-sn-glycerol 3-phosphate(1-) + Acetyl-CoA + H+ <=> 2-Acetyl-1-alkyl-sn-glycero-3-phosphate + CoA | cytosol | - | WP_000989419.1 or A15Y_RS12750 | -
AIHPDCOATA: 14-methyl-hexa-decanoyl-ACP[acyl-carrier-protein] transferase | 14-methyl-hexa-decanoyl-ACP + CoA <=> acyl carrier protein + fa12coa,Anteiso-C17:0 CoA Anteisoheptadecanoyl-CoA | cytosol | 2.3.1.180 | WP_000191374.1 or A15Y_RS16130 | -
2MBCOATA: 2-methylbutanoyl-CoA[acyl-carrier-protein] transferase | 2-methylbutanoyl-CoA(4-) + acyl carrier protein <=> 2-methylbutanoyl-ACP,2-methylbutyryl-ACP + CoA | cytosol | 2.3.1.180 | WP_000191374.1 or A15Y_RS16130 | -
AIPDCOATA: 12-methyl-tetra-decanoyl-ACP[acyl-carrier-protein] transferase | 12-methyl-tetra-decanoyl-ACP + CoA <=> acyl carrier protein + fa4coa,Anteiso-C15:0 CoA Anteisopentadecanoyl-CoA | cytosol | 2.3.1.180 | A15Y_RS16130 or WP_000191374.1 | -
IBCOATA: 2-methylpropionyl-CoA[acyl-carrier-protein] transferase | acyl carrier protein + isobutyryl-CoA(4-) <=> 2-methylpropionyl-ACP,isobutyryl-ACP + CoA | cytosol | 2.3.1.180 | A15Y_RS16130 or WP_000191374.1 | -
IHDCOATA: 14-methyl-pentadecanoyl-ACP[acyl-carrier-protein] transferase | 14-methyl-pentadecanoyl-ACP + CoA <=> acyl carrier protein + fa6coa,Iso-C16:0 CoA Isohexadecanoyl-CoA | cytosol | 2.3.1.180 | A15Y_RS16130 or WP_000191374.1 | -
IHPDCOATA: 15-methyl-hexa-decanoyl-ACP[acyl-carrier-protein] transferase | 15-methyl-hexa-decanoyl-ACP + CoA <=> acyl carrier protein + fa11coa, Iso-C17:0 CoA Isoheptadecanoyl-CoA | cytosol | 2.3.1.180 | A15Y_RS16130 or WP_000191374.1 | -
IPDCOATA: 13-methyl-tetra-decanoyl-ACP[acyl-carrier-protein] transferase | 13-methyl-tetra-decanoyl-ACP + CoA <=> acyl carrier protein + fa3coa,Iso-C15:0 CoA Isopentadecanoyl-CoA | cytosol | 2.3.1.180 | WP_000191374.1 or A15Y_RS16130 | -
ITDCOATA: 12-methyl-tridecanoyl-ACP[acyl-carrier-protein] transferase | 12-methyl-tridecanoyl-ACP + CoA <=> acyl carrier protein + fa1coa,Iso-C14:0 CoA Isotetradecanoyl-CoA | cytosol | 2.3.1.180 | A15Y_RS16130 or WP_000191374.1 | -
IVCOATA: 3-methylbutanoyl-CoA[acyl-carrier-protein] transferase | acyl carrier protein + Isovaleryl-CoA <=> 3-methylbutanoyl-ACP,isovaleryl-ACP + CoA | cytosol | 2.3.1.180 | WP_000191374.1 or A15Y_RS16130 | -
PMTCOATA: hexadecanoyl-ACP[acyl-carrier-protein] transferase | CoA + Palmitoyl-ACP (n-C16:0ACP) <=> acyl carrier protein + Palmitoyl-CoA (n-C16:0CoA) | cytosol | 2.3.1.180 | WP_000191374.1 or A15Y_RS16130 | -
STCOATA: stearyl-ACP[acyl-carrier-protein] transferase | CoA + Octadecanoyl-ACP (n-C18:0ACP) <=> acyl carrier protein + Stearoyl-CoA (n-C18:0CoA) | cytosol | 2.3.1.180 | A15Y_RS16130 or WP_000191374.1 | -
TDCOATA: tetradecanoyl-ACP[acyl-carrier-protein] transferase | CoA + Myristoyl-ACP (n-C14:0ACP) <=> acyl carrier protein + Tetradecanoyl-CoA (n-C14:0CoA) | cytosol | 2.3.1.180 | WP_000191374.1 or A15Y_RS16130 | -
ACOAAGPAT140: myristoyl-1-acylglycerol-3-phosphate O-acyltransferase | 1-tetradecanoyl-sn-glycerol 3-phosphate + Tetradecanoyl-CoA (n-C14:0CoA) => CoA + 1,2-ditetradecanoyl-sn-glycerol 3-phosphate | cytosol | 2.3.1.51 | A15Y_RS06390 or WP_000965722.1 | -
DASYN140: CDP-diacylglycerol synthetase (n-C14:0) | CTP + H+ + 1,2-ditetradecanoyl-sn-glycerol 3-phosphate => CDP-1,2-ditetradecanoylglycerol + Diphosphate | cytosol | 2.7.7.41 | WP_032144348.1 or A15Y_RS20850 or A15Y_RS14675 | -
PGSA140: Phosphatidylglycerol synthase (n-C14:0) | CDP-1,2-ditetradecanoylglycerol + Glycerol 3-phosphate => CMP + H+ + Phosphatidylglycerophosphate (ditetradecanoyl, n-C14:0) | cytosol | 2.7.8.5 | A15Y_RS14680 or A15Y_RS11935 or WP_001160187.1 | -
PGPP140: phosphatidylglycerol phosphate phosphatase (n-C14:0) | H2O + Phosphatidylglycerophosphate (ditetradecanoyl, n-C14:0) => Phosphatidylglycerol (ditetradecanoyl, n-C14:0) + phosphate | cytosol | 3.1.3.27 | (A15Y_RS19265 or WP_000154044.1) or (A15Y_RS15165 or WP_001256540.1) | -
CLPNS140: myristoyl-cardiolipin synthase | 2 Phosphatidylglycerol (ditetradecanoyl, n-C14:0) <=> cardiolipin (tetratetradecanoyl, n-C14:0) + Glycerol | cytosol | 2.7.8.- | A15Y_RS19965 or A15Y_RS15310 or A15Y_RS17605 | -
CLPNS160: palmitoyl-cardiolipin synthase | 2 Phosphatidylglycerol (dihexadecanoyl, n-C16:0) <=> cardiolipin (tetrahexadecanoyl, n-C16:0) + Glycerol | cytosol | 2.7.8.- | A15Y_RS17605 or A15Y_RS15310 or A15Y_RS19965 | -
CLPNS180: stearoyl-cardiolipin synthase | 2 Phosphatidylglycerol (dioctadecanoyl, n-C18:0) <=> cardiolipin (tetraoctadecanoyl, n-C18:0) + Glycerol | cytosol | 2.7.8.- | A15Y_RS17605 or A15Y_RS19965 or A15Y_RS15310 | -
CLPNSAI15: anteisopentadecanoyl-cardiolipin synthase | 2 Phosphatidylglycerol (12-methyl-tetradecanoyl, anteiso-C15) <=> cardiolipin (12-methyl-tetradecanoyl, anteiso-C15) + Glycerol | cytosol | 2.7.8.- | A15Y_RS15310 or A15Y_RS19965 or A15Y_RS17605 | -
CLPNSAI17: anteisoheptadecanoyl-cardiolipin synthase | 2 Phosphatidylglycerol (14-methyl-hexadecanoyl, anteiso-C17) <=> cardiolipin (14-methyl-hexadecanoyl, anteiso-C17) + Glycerol | cytosol | 2.7.8.- | A15Y_RS17605 or A15Y_RS19965 or A15Y_RS15310 | -
CLPNSI14: isotetradecanoyl-cardiolipin synthase | 2 Phosphatidylglycerol (12-methyltridecanoyl, iso-C14) <=> cardiolipin (12-methyl-tridecanoyl, iso-C14) + Glycerol | cytosol | 2.7.8.- | A15Y_RS17605 or A15Y_RS19965 or A15Y_RS15310 | -
CLPNSI15: isopentadecanoyl-cardiolipin synthase | 2 Phosphatidylglycerol (13-methyltetradecanoyl, iso-C15) <=> cardiolipin (13-methyl-tetradecanoyl, iso-C15) + Glycerol | cytosol | 2.7.8.- | A15Y_RS15310 or A15Y_RS19965 or A15Y_RS17605 | -
CLPNSI16: isohexadecanoyl-cardiolipin synthase | 2 Phosphatidylglycerol (14-methylpentadecanoyl, iso-C16) <=> cardiolipin (14-methyl-pentadecanoyl, iso-C16) + Glycerol | cytosol | 2.7.8.- | A15Y_RS17605 or A15Y_RS15310 or A15Y_RS19965 | -
CLPNSI17: isoheptadecanoyl-cardiolipin synthase | 2 Phosphatidylglycerol (15-methyl-hexadecanoyl, iso-C17) <=> cardiolipin (15-methyl-hexadecanoyl, iso-C17) + Glycerol | cytosol | 2.7.8.- | A15Y_RS17605 or A15Y_RS15310 or A15Y_RS19965 | -
GLYCDx: Glycerol dehydrogenase | Glycerol + NAD+ => glycerone + H+ + NADH | cytosol | 1.1.1.6 | (A15Y_RS01675 or A15Y_RS18485 or WP_000374004.1) or (A15Y_RS18485 or WP_000374004.1 or A15Y_RS01675) | -
GLYK: Glycerol Kinase | ATP + Glycerol => ADP + Glycerol 3-phosphate + H+ | cytosol | 2.7.1.30 | A15Y_RS01770 or WP_000136788.1 | -
G3PAT120: glycerol-3-phosphate acyltransferase (C12:0) | Dodecanoyl-ACP (n-C12:0ACP) + Glycerol 3-phosphate => 1-acyl-sn-glycerol 3-phosphate(2-) + acyl carrier protein | cytosol | 2.3.1.15 | (A15Y_RS01210 or WP_001544110.1) or (A15Y_RS06200 and A15Y_RS16140) | -
AGPAT120: 1-tetradecanoyl-sn-glycerol 3-phosphate O-acyltransferase (n-C12:0) | 1-acyl-sn-glycerol 3-phosphate(2-) + Dodecanoyl-ACP (n-C12:0ACP) => acyl carrier protein + 1,2-didodecanoyl-sn-glycerol 3-phosphate | cytosol | 2.3.1.51 | WP_000965722.1 or A15Y_RS06390 | -
DASYN120: CDP-diacylglycerol synthetase (n-C12:0) | CTP + H+ + 1,2-didodecanoyl-sn-glycerol 3-phosphate => CDP-1,2-didodecanoylglycerol + Diphosphate | cytosol | 2.7.7.41 | WP_032144348.1 or A15Y_RS20850 or A15Y_RS14675 | -
PGSA120: Phosphatidylglycerol synthase (n-C12:0) | CDP-1,2-didodecanoylglycerol + Glycerol 3-phosphate => CMP + H+ + Phosphatidylglycerophosphate (didodecanoyl, n-C12:0) | cytosol | 2.7.8.5 | A15Y_RS11935 or A15Y_RS14680 or WP_001160187.1 | -
PGPP120: phosphatidylglycerol phosphate phosphatase (n-C14:0) | H2O + Phosphatidylglycerophosphate (didodecanoyl, n-C12:0) => Phosphatidylglycerol (didodecanoyl, n-C12:0) + phosphate | cytosol | 3.1.3.27 | (WP_000154044.1 or A15Y_RS19265) or (WP_001256540.1 or A15Y_RS15165) | -
PSSA120: Phosphatidylserine syntase (n-C12:0) | CDP-1,2-didodecanoylglycerol + L-serine => CMP + H+ + phosphatidylserine (didodecanoyl, n-C12:0) | cytosol | 2.7.8.8 | A15Y_RS08485 | -
PSD120: Phosphatidylserine decarboxylase (n-C12:0) | H+ + phosphatidylserine (didodecanoyl, n-C12:0) => CO2 + phosphatidylethanolamine (didodecanoyl, n-C12:0) | cytosol | 4.1.1.65 | A15Y_RS00575 | -
LPLIPAL1A120: Lysophospholipase L1 (2-acylglycerophosphotidate, n-C12:0) | 1-acyl-sn-glycerol 3-phosphate(2-) + H2O => laurate + Glycerol 3-phosphate + H+ | cytosol | 3.1.1.5 | A15Y_RS02460 or WP_000487654.1 | -
G3PAT140: glycerol-3-phosphate acyltransferase (C14:0) | Glycerol 3-phosphate + Myristoyl-ACP (n-C14:0ACP) => 1-tetradecanoyl-sn-glycerol 3-phosphate + acyl carrier protein | cytosol | 2.3.1.15 | (A15Y_RS01210 or WP_001544110.1) or (A15Y_RS16140 and A15Y_RS06200) | -
AGPAT140: 1-tetradecanoyl-sn-glycerol 3-phosphate O-acyltransferase (n-C14:0) | 1-tetradecanoyl-sn-glycerol 3-phosphate + Myristoyl-ACP (n-C14:0ACP) => acyl carrier protein + 1,2-ditetradecanoyl-sn-glycerol 3-phosphate | cytosol | 2.3.1.51 | A15Y_RS06390 or WP_000965722.1 | -
LPLIPAL1A140: Lysophospholipase L1 (2-acylglycerophosphotidate, n-C14:0) | 1-tetradecanoyl-sn-glycerol 3-phosphate + H2O => Glycerol 3-phosphate + H+ + tetradecanoate (n-C14:0) | cytosol | 3.1.1.5 | A15Y_RS02460 or WP_000487654.1 | -
G3PAT141: glycerol-3-phosphate acyltransferase (C14:1) | Glycerol 3-phosphate + cis-tetradec-7-enoyl-[acyl-carrier protein] (n-C14:1) => 1-tetradec-7-enoyl-sn-glycerol 3-phosphate + acyl carrier protein | cytosol | 2.3.1.15 | (WP_001544110.1 or A15Y_RS01210) or (A15Y_RS16140 and A15Y_RS06200) | -
AGPAT141: 1-tetradec-7-enoyl-sn-glycerol 3-phosphate O-acyltransferase (n-C14:1) | 1-tetradec-7-enoyl-sn-glycerol 3-phosphate + cis-tetradec-7-enoyl-[acyl-carrier protein] (n-C14:1) => acyl carrier protein + 1,2-ditetradec-7-enoyl-sn-glycerol 3-phosphate | cytosol | 2.3.1.51 | A15Y_RS06390 or WP_000965722.1 | -
DASYN141: CDP-diacylglycerol synthetase (n-C14:1) | CTP + H+ + 1,2-ditetradec-7-enoyl-sn-glycerol 3-phosphate => CDP-1,2-ditetradec-7-enoylglycerol + Diphosphate | cytosol | 2.7.7.41 | A15Y_RS20850 or WP_032144348.1 or A15Y_RS14675 | -
PGSA141: Phosphatidylglycerol synthase (n-C14:1) | CDP-1,2-ditetradec-7-enoylglycerol + Glycerol 3-phosphate => CMP + H+ + Phosphatidylglycerophosphate (ditetradec-7-enoyl, n-C14:1) | cytosol | 2.7.8.5 | WP_001160187.1 or A15Y_RS11935 or A15Y_RS14680 | -
PGPP141: phosphatidylglycerol phosphate phosphatase (n-C14:1) | H2O + Phosphatidylglycerophosphate (ditetradec-7-enoyl, n-C14:1) => Phosphatidylglycerol (ditetradec-7-enoyl, n-C14:1) + phosphate | cytosol | 3.1.3.27 | (WP_000154044.1 or A15Y_RS19265) or (WP_001256540.1 or A15Y_RS15165) | -
PSSA141: Phosphatidylserine syntase (n-C14:1) | CDP-1,2-ditetradec-7-enoylglycerol + L-serine => CMP + H+ + phosphatidylserine (ditetradec-7-enoyl, n-C14:1) | cytosol | 2.7.8.8 | A15Y_RS08485 | -
PSD141: Phosphatidylserine decarboxylase (n-C14:1) | H+ + phosphatidylserine (ditetradec-7-enoyl, n-C14:1) => CO2 + phosphatidylethanolamine (ditetradec-7-enoyl, n-C14:1) | cytosol | 4.1.1.65 | A15Y_RS00575 | -
LPLIPAL1A141: Lysophospholipase L1 (2-acylglycerophosphotidate, n-C14:1) | 1-tetradec-7-enoyl-sn-glycerol 3-phosphate + H2O => Glycerol 3-phosphate + H+ + tetradecenoate (n-C14:1) | cytosol | 3.1.1.5 | WP_000487654.1 or A15Y_RS02460 | -
G3PAT160: glycerol-3-phosphate acyltransferase (C16:0) | Glycerol 3-phosphate + Palmitoyl-ACP (n-C16:0ACP) => 1-hexadecanoyl-sn-glycerol 3-phosphate + acyl carrier protein | cytosol | 2.3.1.15 | (A15Y_RS01210 or WP_001544110.1) or (A15Y_RS06200 and A15Y_RS16140) | -
ACOAAGPAT160: palmitoyl-1-acylglycerol-3-phosphate O-acyltransferase | 1-hexadecanoyl-sn-glycerol 3-phosphate + Palmitoyl-CoA (n-C16:0CoA) => CoA + 1,2-dihexadecanoyl-sn-glycerol 3-phosphate | cytosol | 2.3.1.51 | A15Y_RS06390 or WP_000965722.1 | -
DASYN160: CDP-diacylglycerol synthetase (n-C16:0) | CTP + H+ + 1,2-dihexadecanoyl-sn-glycerol 3-phosphate => CDP-1,2-dihexadecanoylglycerol + Diphosphate | cytosol | 2.7.7.41 | A15Y_RS14675 or WP_032144348.1 or A15Y_RS20850 | -
PGSA160: Phosphatidylglycerol synthase (n-C16:0) | CDP-1,2-dihexadecanoylglycerol + Glycerol 3-phosphate => CMP + H+ + Phosphatidylglycerophosphate (dihexadecanoyl, n-C16:0) | cytosol | 2.7.8.5 | A15Y_RS11935 or A15Y_RS14680 or WP_001160187.1 | -
PGPP160: phosphatidylglycerol phosphate phosphatase (n-C16:0) | H2O + Phosphatidylglycerophosphate (dihexadecanoyl, n-C16:0) => Phosphatidylglycerol (dihexadecanoyl, n-C16:0) + phosphate | cytosol | 3.1.3.27 | (WP_000154044.1 or A15Y_RS19265) or (WP_001256540.1 or A15Y_RS15165) | -
PSSA160: Phosphatidylserine syntase (n-C16:0) | CDP-1,2-dihexadecanoylglycerol + L-serine => CMP + H+ + phosphatidylserine (dihexadecanoyl, n-C16:0) | cytosol | 2.7.8.8 | A15Y_RS08485 | -
PSD160: Phosphatidylserine decarboxylase (n-C16:0) | H+ + phosphatidylserine (dihexadecanoyl, n-C16:0) => CO2 + phosphatidylethanolamine (dihexadecanoyl, n-C16:0) | cytosol | 4.1.1.65 | A15Y_RS00575 | -
AGPAT160: 1-hexadecanoyl-sn-glycerol 3-phosphate O-acyltransferase (n-C16:0) | 1-hexadecanoyl-sn-glycerol 3-phosphate + Palmitoyl-ACP (n-C16:0ACP) => acyl carrier protein + 1,2-dihexadecanoyl-sn-glycerol 3-phosphate | cytosol | 2.3.1.51 | A15Y_RS06390 or WP_000965722.1 | -
LPLIPAL1A160: Lysophospholipase L1 (2-acylglycerophosphotidate, n-C16:0) | 1-hexadecanoyl-sn-glycerol 3-phosphate + H2O => Glycerol 3-phosphate + H+ + Hexadecanoate (n-C16:0) | cytosol | 3.1.1.5 | WP_000487654.1 or A15Y_RS02460 | -
G3PAT161: glycerol-3-phosphate acyltransferase (C16:1) | Glycerol 3-phosphate + cis-hexadec-9-enoyl-[acyl-carrier protein] (n-C16:1) => 1-hexadec-9-enoyl-sn-glycerol 3-phosphate + acyl carrier protein | cytosol | 2.3.1.15 | (A15Y_RS01210 or WP_001544110.1) or (A15Y_RS16140 and A15Y_RS06200) | -
AGPAT161: 1-hexadec-7-enoyl-sn-glycerol 3-phosphate O-acyltransferase (n-C16:1) | 1-hexadec-9-enoyl-sn-glycerol 3-phosphate + cis-hexadec-9-enoyl-[acyl-carrier protein] (n-C16:1) => acyl carrier protein + 1,2-dihexadec-9-enoyl-sn-glycerol 3-phosphate | cytosol | 2.3.1.51 | WP_000965722.1 or A15Y_RS06390 | -
DASYN161: CDP-diacylglycerol synthetase (n-C16:1) | CTP + H+ + 1,2-dihexadec-9-enoyl-sn-glycerol 3-phosphate => CDP-1,2-dihexadec-9-enoylglycerol + Diphosphate | cytosol | 2.7.7.41 | WP_032144348.1 or A15Y_RS20850 or A15Y_RS14675 | -
PGSA161: Phosphatidylglycerol synthase (n-C16:1) | CDP-1,2-dihexadec-9-enoylglycerol + Glycerol 3-phosphate => CMP + H+ + Phosphatidylglycerophosphate (dihexadec-9-enoyl, n-C16:1) | cytosol | 2.7.8.5 | WP_001160187.1 or A15Y_RS11935 or A15Y_RS14680 | -
PGPP161: phosphatidylglycerol phosphate phosphatase (n-C16:1) | H2O + Phosphatidylglycerophosphate (dihexadec-9-enoyl, n-C16:1) => Phosphatidylglycerol (dihexadec-9-enoyl, n-C16:1) + phosphate | cytosol | 3.1.3.27 | (WP_000154044.1 or A15Y_RS19265) or (A15Y_RS15165 or WP_001256540.1) | -
PSSA161: Phosphatidylserine syntase (n-C16:1) | CDP-1,2-dihexadec-9-enoylglycerol + L-serine => CMP + H+ + phosphatidylserine (dihexadec-9-enoyl, n-C16:1) | cytosol | 2.7.8.8 | A15Y_RS08485 | -
PSD161: Phosphatidylserine decarboxylase (n-C16:1) | H+ + phosphatidylserine (dihexadec-9-enoyl, n-C16:1) => CO2 + phosphatidylethanolamine (dihexadec-9enoyl, n-C16:1) | cytosol | 4.1.1.65 | A15Y_RS00575 | -
LPLIPAL1A161: Lysophospholipase L1 (2-acylglycerophosphotidate, n-C16:1) | 1-hexadec-9-enoyl-sn-glycerol 3-phosphate + H2O => Glycerol 3-phosphate + H+ + Hexadecenoate (n-C16:1) | cytosol | 3.1.1.5 | WP_000487654.1 or A15Y_RS02460 | -
G3PAT180: glycerol-3-phosphate acyltransferase (C18:0) | Glycerol 3-phosphate + Octadecanoyl-ACP (n-C18:0ACP) => 1-octadecanoyl-sn-glycerol 3-phosphate + acyl carrier protein | cytosol | 2.3.1.15 | (A15Y_RS01210 or WP_001544110.1) or (A15Y_RS06200 and A15Y_RS16140) | -
ACOAAGPAT180: stearoyl-1-acylglycerol-3-phosphate O-acyltransferase | 1-octadecanoyl-sn-glycerol 3-phosphate + Stearoyl-CoA (n-C18:0CoA) => CoA + 1,2-dioctadecanoyl-sn-glycerol 3-phosphate | cytosol | 2.3.1.51 | WP_000965722.1 or A15Y_RS06390 | -
DASYN180: CDP-diacylglycerol synthetase (n-C18:0) | CTP + H+ + 1,2-dioctadecanoyl-sn-glycerol 3-phosphate => CDP-1,2-dioctadecanoylglycerol + Diphosphate | cytosol | 2.7.7.41 | A15Y_RS14675 or A15Y_RS20850 or WP_032144348.1 | -
PGSA180: Phosphatidylglycerol synthase (n-C18:0) | CDP-1,2-dioctadecanoylglycerol + Glycerol 3-phosphate => CMP + H+ + Phosphatidylglycerophosphate (dioctadecanoyl, n-C18:0) | cytosol | 2.7.8.5 | WP_001160187.1 or A15Y_RS14680 or A15Y_RS11935 | -
PGPP180: phosphatidylglycerol phosphate phosphatase (n-C18:0) | H2O + Phosphatidylglycerophosphate (dioctadecanoyl, n-C18:0) => Phosphatidylglycerol (dioctadecanoyl, n-C18:0) + phosphate | cytosol | 3.1.3.27 | (WP_000154044.1 or A15Y_RS19265) or (A15Y_RS15165 or WP_001256540.1) | -
PSSA180: Phosphatidylserine syntase (n-C18:0) | CDP-1,2-dioctadecanoylglycerol + L-serine => CMP + H+ + phosphatidylserine (dioctadecanoyl, n-C18:0) | cytosol | 2.7.8.8 | A15Y_RS08485 | -
PSD180: Phosphatidylserine decarboxylase (n-C18:0) | H+ + phosphatidylserine (dioctadecanoyl, n-C18:0) => CO2 + phosphatidylethanolamine (dioctadecanoyl, n-C18:0) | cytosol | 4.1.1.65 | A15Y_RS00575 | -
AGPAT180: 1-octadecanoyl-sn-glycerol 3-phosphate O-acyltransferase (n-C18:0) | 1-octadecanoyl-sn-glycerol 3-phosphate + Octadecanoyl-ACP (n-C18:0ACP) => acyl carrier protein + 1,2-dioctadecanoyl-sn-glycerol 3-phosphate | cytosol | 2.3.1.51 | A15Y_RS06390 or WP_000965722.1 | -
LPLIPAL1A180: Lysophospholipase L1 (2-acylglycerophosphotidate, n-C18:0) | 1-octadecanoyl-sn-glycerol 3-phosphate + H2O => Glycerol 3-phosphate + H+ + octadecanoate (n-C18:0) | cytosol | 3.1.1.5 | A15Y_RS02460 or WP_000487654.1 | -
G3PAT181: glycerol-3-phosphate acyltransferase (C18:1) | Glycerol 3-phosphate + cis-octadec-11-enoyl-[acyl-carrier protein] (n-C18:1) => 1-octadec-11-enoyl-sn-glycerol 3-phosphate + acyl carrier protein | cytosol | 2.3.1.15 | (WP_001544110.1 or A15Y_RS01210) or (A15Y_RS16140 and A15Y_RS06200) | -
AGPAT181: 1-octadec-7-enoyl-sn-glycerol 3-phosphate O-acyltransferase (n-C18:1) | 1-octadec-11-enoyl-sn-glycerol 3-phosphate + cis-octadec-11-enoyl-[acyl-carrier protein] (n-C18:1) => acyl carrier protein + 1,2-dioctadec-11-enoyl-sn-glycerol 3-phosphate | cytosol | 2.3.1.51 | WP_000965722.1 or A15Y_RS06390 | -
DASYN181: CDP-diacylglycerol synthetase (n-C18:1) | CTP + H+ + 1,2-dioctadec-11-enoyl-sn-glycerol 3-phosphate => CDP-1,2-dioctadec-11-enoylglycerol + Diphosphate | cytosol | 2.7.7.41 | A15Y_RS20850 or WP_032144348.1 or A15Y_RS14675 | -
PGSA181: Phosphatidylglycerol synthase (n-C18:1) | CDP-1,2-dioctadec-11-enoylglycerol + Glycerol 3-phosphate => CMP + H+ + Phosphatidylglycerophosphate (dioctadec-11-enoyl, n-C18:1) | cytosol | 2.7.8.5 | WP_001160187.1 or A15Y_RS11935 or A15Y_RS14680 | -
PGPP181: phosphatidylglycerol phosphate phosphatase (n-C18:1) | H2O + Phosphatidylglycerophosphate (dioctadec-11-enoyl, n-C18:1) => Phosphatidylglycerol (dioctadec-11-enoyl, n-C18:1) + phosphate | cytosol | 3.1.3.27 | (A15Y_RS19265 or WP_000154044.1) or (WP_001256540.1 or A15Y_RS15165) | -
PSSA181: Phosphatidylserine syntase (n-C18:1) | CDP-1,2-dioctadec-11-enoylglycerol + L-serine => CMP + H+ + phosphatidylserine (dioctadec-11-enoyl, n-C18:1) | cytosol | 2.7.8.8 | A15Y_RS08485 | -
PSD181: Phosphatidylserine decarboxylase (n-C18:1) | H+ + phosphatidylserine (dioctadec-11-enoyl, n-C18:1) => CO2 + phosphatidylethanolamine (dioctadec-11-enoyl, n-C18:1) | cytosol | 4.1.1.65 | A15Y_RS00575 | -
LPLIPAL1A181: Lysophospholipase L1 (2-acylglycerophosphotidate, n-C18:1) | 1-octadec-11-enoyl-sn-glycerol 3-phosphate + H2O => Glycerol 3-phosphate + H+ + octadecenoate (n-C18:1) | cytosol | 3.1.1.5 | A15Y_RS02460 or WP_000487654.1 | -
G3PATAI15: anteisopentadecanoyl-glycerol-3-phosphate O-acyltransferase | fa4coa,Anteiso-C15:0 CoA Anteisopentadecanoyl-CoA + Glycerol 3-phosphate + H+ => 1-anteisopentadecanoyl-sn-glycerol 3-phosphate (12-methyl-tetradecanoyl, anteiso-C15) + CoA | cytosol | 2.3.1.15 | (A15Y_RS01210 or WP_001544110.1) or (A15Y_RS06200 and A15Y_RS16140) | -
ACOAAGPATAI15: anteisopentadecanoyl-1-acylglycerol-3-phosphate O-acyltransferase | 1-anteisopentadecanoyl-sn-glycerol 3-phosphate (12-methyl-tetradecanoyl, anteiso-C15) + fa4coa,Anteiso-C15:0 CoA Anteisopentadecanoyl-CoA => CoA + H+ + 1,2-dianteisopentadecanoyl-sn-glycerol 3-phosphate (12-methyl-tetradecanoyl, anteiso-C15) | cytosol | 2.3.1.51 | A15Y_RS06390 or WP_000965722.1 | -
DASYNAI15: anteisopentadecanoyl-phosphatidate cytidylyltransferase | CTP + H+ + 1,2-dianteisopentadecanoyl-sn-glycerol 3-phosphate (12-methyl-tetradecanoyl, anteiso-C15) => CDP-1,2-dianteisopentadecanoylglycerol (12-methyl-tetradecanoyl, anteiso-C15) + Diphosphate | cytosol | 2.7.7.41 | A15Y_RS14675 or A15Y_RS20850 or WP_032144348.1 | -
PGSAAI15: anteisopentadecanoyl-CDPdiacylglycerolsn-glycerol-3-phosphate 3-phosphatidyltransferase | CDP-1,2-dianteisopentadecanoylglycerol (12-methyl-tetradecanoyl, anteiso-C15) + Glycerol 3-phosphate => CMP + H+ + Phosphatidylglycerophosphate (12-methyl-tetradecanoyl, anteiso-C15) | cytosol | 2.7.8.5 | A15Y_RS11935 or A15Y_RS14680 or WP_001160187.1 | -
PGPPAI15: anteisopentadecanoyl-Phosphatidylglycerophosphate phosphohydrolase | H2O + Phosphatidylglycerophosphate (12-methyl-tetradecanoyl, anteiso-C15) => Phosphatidylglycerol (12-methyl-tetradecanoyl, anteiso-C15) + phosphate | cytosol | 3.1.3.27 | (WP_000154044.1 or A15Y_RS19265) or (WP_001256540.1 or A15Y_RS15165) | -
PSSAAI15: anteisopentadecanoyl-CDPdiacylglycerol-serine O-phosphatidyltransferase | CDP-1,2-dianteisopentadecanoylglycerol (12-methyl-tetradecanoyl, anteiso-C15) + L-serine => CMP + H+ + Phosphatidylserine (12-methyl-tetradecanoyl, anteiso-C15) | cytosol | 2.7.8.8 | A15Y_RS08485 | -
PSDAI15: anteisopentadecanoyl-phosphatidylserine decarboxylase | H+ + Phosphatidylserine (12-methyl-tetradecanoyl, anteiso-C15) => CO2 + Phosphatidylethanolamine (12-methyl-tetradecanoyl, anteiso-C15) | cytosol | 4.1.1.65 | A15Y_RS00575 | -
G3PATAI17: anteisoheptadecanoyl-glycerol-3-phosphate O-acyltransferase | fa12coa,Anteiso-C17:0 CoA Anteisoheptadecanoyl-CoA + Glycerol 3-phosphate => 1-anteisoheptadecanoyl-sn-glycerol 3-phosphate (14-methyl-hexadecanoyl, anteiso-C17) + CoA | cytosol | 2.3.1.15 | (A15Y_RS01210 or WP_001544110.1) or (A15Y_RS16140 and A15Y_RS06200) | -
ACOAAGPATAI17: anteisoheptadecanoyl-1-acylglycerol-3-phosphate O-acyltransferase | 1-anteisoheptadecanoyl-sn-glycerol 3-phosphate (14-methyl-hexadecanoyl, anteiso-C17) + fa12coa,Anteiso-C17:0 CoA Anteisoheptadecanoyl-CoA => CoA + 1,2-dianteisoheptadecanoyl-sn-glycerol 3-phosphate (14-methyl-hexadecanoyl, anteiso-C17) | cytosol | 2.3.1.51 | A15Y_RS06390 or WP_000965722.1 | -
DASYNAI17: anteisoheptadecanoyl-phosphatidate cytidylyltransferase | CTP + H+ + 1,2-dianteisoheptadecanoyl-sn-glycerol 3-phosphate (14-methyl-hexadecanoyl, anteiso-C17) => CDP-1,2-dianteisoheptadecanoylglycerol (14-methyl-hexadecanoyl, anteiso-C17) + Diphosphate | cytosol | 2.7.7.41 | A15Y_RS20850 or WP_032144348.1 or A15Y_RS14675 | -
PGSAAI17: anteisoheptadecanoyl-CDPdiacylglycerolsn-glycerol-3-phosphate 3-phosphatidyltransferase | CDP-1,2-dianteisoheptadecanoylglycerol (14-methyl-hexadecanoyl, anteiso-C17) + Glycerol 3-phosphate => CMP + H+ + Phosphatidylglycerophosphate (14-methyl-hexadecanoyl, anteiso-C17) | cytosol | 2.7.8.5 | WP_001160187.1 or A15Y_RS14680 or A15Y_RS11935 | -
PGPPAI17: anteisoheptadecanoyl-Phosphatidylglycerophosphate phosphohydrolase | H2O + Phosphatidylglycerophosphate (14-methyl-hexadecanoyl, anteiso-C17) => Phosphatidylglycerol (14-methyl-hexadecanoyl, anteiso-C17) + phosphate | cytosol | 3.1.3.27 | (A15Y_RS19265 or WP_000154044.1) or (A15Y_RS15165 or WP_001256540.1) | -
PSSAAI17: anteisoheptadecanoyl-CDPdiacylglycerol-serine O-phosphatidyltransferase | CDP-1,2-dianteisoheptadecanoylglycerol (14-methyl-hexadecanoyl, anteiso-C17) + L-serine => CMP + H+ + Phosphatidylserine (14-methyl-hexadecanoyl, anteiso-C17) | cytosol | 2.7.8.8 | A15Y_RS08485 | -
PSDAI17: anteisoheptadecanoyl-phosphatidylserine decarboxylase | H+ + Phosphatidylserine (14-methyl-hexadecanoyl, anteiso-C17) => CO2 + Phosphatidylethanolamine (14-methyl-hexadecanoyl, anteiso-C17) | cytosol | 4.1.1.65 | A15Y_RS00575 | -
G3PATI14: isotetradecanoyl-glycerol-3-phosphate O-acyltransferase | Glycerol 3-phosphate + H+ + fa1coa,Iso-C14:0 CoA Isotetradecanoyl-CoA => 1-isotetradecanoyl-sn-glycerol 3-phosphate (12-methyl-tridecanoyl, iso-C14) + CoA | cytosol | 2.3.1.15 | (WP_001544110.1 or A15Y_RS01210) or (A15Y_RS06200 and A15Y_RS16140) | -